plastoquinol-9 biosynthesis II in an organism or community that the file does not name
Subsystem of GCA_000742135.1 (dienerlab/2026_strain_course), a genome-scale metabolic model of an organism or community that the file does not name. It holds 3 reactions and 2 genes.

reaction | equation | compartment | EC | gene rule | PMID
rxn03894 | 4-Hydroxybenzoate + all-trans-Hexaprenyl diphosphate -> PPi + H+ + 3-Hexaprenyl-4-hydroxybenzoate | cytosol | 2.5.1.39 | KN046818_1_314 | -
solanesyl-diphosphate:4-hydroxybenzoate nonaprenyltransferase | 4-Hydroxybenzoate + Solanesyl diphosphate -> PPi + H+ + Nonaprenyl-4-hydroxybenzoate | cytosol | 2.5.1.39 | KN046818_1_314 | -
Phenylacrylic acid decarboxylase | H+ + Nonaprenyl-4-hydroxybenzoate -> CO2 + 2-nonaprenylphenol | cytosol | 4.1.1.98 | KN046818_1_4819 | -

Genes: KN046818_1_314, KN046818_1_4819